One subsystem of 1263002.0 (lanl/friendlyNets), a genome-scale metabolic model of Firmicutes bacterium CAG:124: 15 reactions and 12 genes.
The model file names no subsystems; reactions are grouped by the subsystem or pathway that their identifiers have in BiGG, VMH, KEGG or MetaCyc, so a group may be only a fragment of its pathway.

reaction | equation | compartment | EC | gene rule | PMID
acetyl-CoA:L-serine O-acetyltransferase | Acetyl-CoA + L-Serine => CoA + O-Acetyl-L-serine | cytosol | 2.3.1.30 | CCY41487.1 | -
O3-acetyl-L-serine:hydrogen-sulfide 2-amino-2-carboxyethyltransferase | H2S + O-Acetyl-L-serine => Acetate + L-Cysteine | cytosol | 2.5.1.47, 2.5.1.65 | CCY41938.1 or CCY41215.1 | -
L-Cysteine:2-oxoglutarate aminotransferase | 2-Oxoglutarate + L-Cysteine <=> Mercaptopyruvate + L-Glutamate | cytosol | 2.6.1.1, 2.6.1.3 | CCY40305.1 or CCY39691.1 | -
3-Mercaptopyruvate:cyanide sulfurtransferase | Sulfite + Mercaptopyruvate => Pyruvate + H2S2O3 | cytosol | 2.8.1.2 | - | -
O-acetyl-L-homoserine acetate-lyase (L-homocysteine forming) | O-Acetyl-L-homoserine + H2S2O3 + trdrd => Acetate + H+ + Sulfite + Homocysteine + trdox | cytosol | - | CCY43587.1 | -
5-Methyltetrahydrofolate:L-homocysteine S-methyltransferase | Homocysteine + 5-Methyltetrahydrofolate <=> L-Methionine + Tetrahydrofolate | cytosol | 2.1.1.13 | CCY40328.1 | -
ATP:L-methionine S-adenosyltransferase | H2O + ATP + L-Methionine => Phosphate + PPi + S-Adenosyl-L-methionine + H+ | cytosol | 2.5.1.6 | CCY43944.1 | -
S-Adenosyl-L-methionine:DNA (cytosine-5-)-methyltransferase | DNA cytosine + S-Adenosyl-L-methionine => DNA 5-methylcytosine + S-Adenosyl-homocysteine + H+ | cytosol | 2.1.1.37 | CCY42074.1 | -
S-Adenosyl-L-homocysteine hydrolase | H2O + S-Adenosyl-homocysteine <=> Homocysteine + Adenosine | cytosol | 3.3.1.1 | CCY41105.1 | -
O-Succinyl-L-homoserine succinate-lyase (adding cysteine) | L-Cysteine + O-Succinyl-L-homoserine <=> (2R)-2-azaniumyl-4-{[(2R)-2-azaniumyl-2-carboxylatoethyl]sulfanyl}butanoate + Succinate + H+ | cytosol | 2.5.1.48, 4.2.99.9 | CCY43587.1 | -
L-cysteine:2-oxoglutarate aminotransferase | 2-Oxoglutarate + L-Cysteine => D-Glutamate + Mercaptopyruvate | cytosol | 2.6.1.1 | - | -
5-Methylthio-5-deoxy-D-ribose-1-phosphate ketol-isomerase | methylthioribose-1-phosphate <=> methylthioribulose-1-phosphate | cytosol | 5.3.1.23 | CCY41993.1 | -
O-acetyl-L-homoserine:hydrogen sulfide S-(3-amino-3-carboxypropyl)transferase | H2S + O-Acetyl-L-homoserine => Acetate + Homocysteine | cytosol | 2.5.1.49, 4.2.99.10 | CCY43587.1 | -
Succinyl-CoA:L-homoserine O-succinyltransferase | Succinyl-CoA + L-Homoserine => CoA + O-Succinyl-L-homoserine | cytosol | 2.3.1.46 | CCY43585.1 | -
O4-succinyl-L-homoserine:hydrogen sulfide S-(3-amino-3-carboxypropyl)transferase | O-Succinyl-L-homoserine + H2S => Succinate + Homocysteine | cytosol | 2.5.1.-, 2.5.1.48 | CCY43587.1 | -

Genes: CCY41487.1, CCY41938.1, CCY41215.1, CCY41993.1, CCY43587.1, CCY43944.1, CCY40305.1, CCY39691.1, CCY42074.1, CCY40328.1, CCY41105.1, CCY43585.1

Subsystem: Cysteine and methionine metabolism